A KEGG organism pathway
Organism: Methanothrix thermoacetophila (Prokaryotes > Archaea > Methanobacteriota > Methanothrix)
Genes are placed on KEGG's reference pathway by orthology. The organism may not use every step.

[Reaction sequence 1]
1) UMP <=> UDP. ATP + UMP <=> ADP + UDP (R00158, EC 2.7.4.22). Catalysed by uridylate kinase: Mthe_1152.
2) UDP <=> UTP. ATP + UDP <=> ADP + UTP (R00156, EC 2.7.4.6). Catalysed by nucleoside-diphosphate kinase: Mthe_0334.
3) UTP => CTP. ATP + UTP + Ammonia <=> ADP + Orthophosphate + CTP (R00571, EC 6.3.4.2). Catalysed by CTP synthase: Mthe_0862. Alternatively: ATP + UTP + L-Glutamine + H2O <=> ADP + Orthophosphate + CTP + L-Glutamate (R00573, EC 6.3.4.2). Catalysed by CTP synthase: Mthe_0862.
4) CTP <=> CDP. ATP + CDP <=> ADP + CTP (R00570, EC 2.7.4.6). Catalysed by nucleoside-diphosphate kinase: Mthe_0334.

[Reaction sequence 2]
1) IMP => N6-(1,2-Dicarboxyethyl)-AMP. GTP + IMP + L-Aspartate <=> GDP + Orthophosphate + N6-(1,2-Dicarboxyethyl)-AMP (R01135, EC 6.3.4.4). Catalysed by adenylosuccinate synthase: Mthe_1304.
2) N6-(1,2-Dicarboxyethyl)-AMP => AMP. N6-(1,2-Dicarboxyethyl)-AMP <=> Fumarate + AMP (R01083, EC 4.3.2.2). Catalysed by adenylosuccinate lyase: Mthe_1218.
3) AMP <=> ADP. ATP + AMP <=> 2 ADP (R00127, EC 2.7.4.3). Catalysed by adenylate kinase: Mthe_1504; adenylate kinase: Mthe_0311.
4) ADP <=> ATP. ATP + NDP <=> ADP + Nucleoside triphosphate (R00331, EC 2.7.4.6). Catalysed by nucleoside-diphosphate kinase: Mthe_0334.

[Reaction sequence 3]
1) ADP => dADP. dADP + Thioredoxin disulfide + H2O <=> Thioredoxin + ADP (R02017, EC 1.17.4.1). Catalysed by ribonucleoside-diphosphate reductase alpha chain: Mthe_1314.
2) dADP <=> dATP. ATP + dADP <=> ADP + dATP (R01137, EC 2.7.4.6). Catalysed by nucleoside-diphosphate kinase: Mthe_0334.
3) New starting compound: GDP => dGDP. dGDP + Thioredoxin disulfide + H2O <=> GDP + Thioredoxin (R02019, EC 1.17.4.1). Catalysed by ribonucleoside-diphosphate reductase alpha chain: Mthe_1314.
4) dGDP <=> dGTP. ATP + dGDP <=> ADP + dGTP (R01857, EC 2.7.4.6). Catalysed by nucleoside-diphosphate kinase: Mthe_0334.
5) New starting compound: CDP => dCDP. dCDP + Thioredoxin disulfide + H2O <=> Thioredoxin + CDP (R02024, EC 1.17.4.1). Catalysed by ribonucleoside-diphosphate reductase alpha chain: Mthe_1314.
6) dCDP <=> dCTP. ATP + dCDP <=> ADP + dCTP (R02326, EC 2.7.4.6). Catalysed by nucleoside-diphosphate kinase: Mthe_0334.
7) New starting compound: UDP <=> dUDP. dUDP + Thioredoxin disulfide + H2O <=> Thioredoxin + UDP (R02018, EC 1.17.4.1). Catalysed by ribonucleoside-diphosphate reductase alpha chain: Mthe_1314.
8) dUDP <=> dUTP. ATP + dUDP <=> ADP + dUTP (R02331, EC 2.7.4.6). Catalysed by nucleoside-diphosphate kinase: Mthe_0334.

[Reaction sequence 4]
1) UDP <=> dUDP. Reaction R02018 (Mthe_1314), as in step 7 of reaction sequence 3.
2) dUDP <=> dUTP. Reaction R02331 (Mthe_0334), as in step 8 of reaction sequence 3.
3) dUTP => dUMP. dUTP + H2O <=> dUMP + Diphosphate (R02100, EC 3.6.1.23). Catalysed by dUTP diphosphatase: Mthe_1129.
4) dUMP => dTMP. dUMP + 5,10-Methylenetetrahydrofolate <=> Dihydrofolate + dTMP (R02101, EC 2.1.1.45). Catalysed by thymidylate synthase: Mthe_0710.
5) dTMP => dTDP. ATP + dTMP <=> ADP + dTDP (R02094, EC 2.7.4.9). Catalysed by dTMP kinase: Mthe_1246.
6) dTDP <=> dTTP. ATP + dTDP <=> ADP + dTTP (R02093, EC 2.7.4.6). Catalysed by nucleoside-diphosphate kinase: Mthe_0334.

[Reaction sequence 5 (genes listed for only part of it)]
1) IMP => Xanthosine 5'-phosphate. Reaction R01130. No gene is listed for this step.
2) Xanthosine 5'-phosphate => GMP. ATP + Xanthosine 5'-phosphate + Ammonia <=> AMP + Diphosphate + GMP (R01230, EC 6.3.5.2). Catalysed by GMP synthase (glutamine-hydrolysing): Mthe_0166, Mthe_0226. Alternatively: ATP + Xanthosine 5'-phosphate + L-Glutamine + H2O <=> AMP + Diphosphate + GMP + L-Glutamate (R01231, EC 6.3.5.2). Catalysed by GMP synthase (glutamine-hydrolysing): Mthe_0166, Mthe_0226.
3) GMP <=> GDP. Reaction R00332. No gene is listed for this step.
4) GDP <=> GTP. ATP + GDP <=> ADP + GTP (R00330, EC 2.7.4.6). Catalysed by nucleoside-diphosphate kinase: Mthe_0334.

[Further reactions]
  IMP => Inosine. IMP + H2O <=> Inosine + Orthophosphate (R01126, EC 3.1.3.5, 3.1.3.-). Catalysed by 5'/3'-nucleotidase: Mthe_1272; GMP/IMP 5'-nucleotidase: Mthe_0628.
  AMP => Adenosine. AMP + H2O <=> Adenosine + Orthophosphate (R00183, EC 3.1.3.5). Catalysed by 5'/3'-nucleotidase: Mthe_1272.
  GMP => Guanosine. GMP + H2O <=> Guanosine + Orthophosphate (R01227, EC 3.1.3.5, 3.1.3.-). Catalysed by 5'/3'-nucleotidase: Mthe_1272; GMP/IMP 5'-nucleotidase: Mthe_0628.
  Adenine <=> AMP. AMP + Diphosphate <=> Adenine + 5-Phospho-alpha-D-ribose 1-diphosphate (R00190, EC 2.4.2.7). Catalysed by adenine phosphoribosyltransferase: Mthe_1111.
  AMP => Adenine. AMP + Orthophosphate <=> Adenine + D-Ribose 1,5-bisphosphate (R10836, EC 2.4.2.57). Catalysed by AMP phosphorylase: Mthe_0462.
  Adenine => Hypoxanthine. Adenine + H2O <=> Hypoxanthine + Ammonia (R01244, EC 3.5.4.2). Catalysed by adenine deaminase: Mthe_0522.
  dGMP => Deoxyguanosine. dGMP + H2O <=> Deoxyguanosine + Orthophosphate (R01968, EC 3.1.3.5). Catalysed by 5'/3'-nucleotidase: Mthe_1272.
  UMP => Uridine. UMP + H2O <=> Uridine + Orthophosphate (R00963, EC 3.1.3.5). Catalysed by 5'/3'-nucleotidase: Mthe_1272.
  UMP => Uracil. UMP + Orthophosphate <=> Uracil + D-Ribose 1,5-bisphosphate (R10838, EC 2.4.2.57). Catalysed by AMP phosphorylase: Mthe_0462.
  CMP => Cytidine. CMP + H2O <=> Cytidine + Orthophosphate (R00511, EC 3.1.3.5). Catalysed by 5'/3'-nucleotidase: Mthe_1272.
  CMP <=> CDP. ATP + CMP <=> ADP + CDP (R00512, EC 2.7.4.25). Catalysed by CMP/dCMP kinase: Mthe_1703.
  CMP => Cytosine. CMP + Orthophosphate <=> Cytosine + D-Ribose 1,5-bisphosphate (R10837, EC 2.4.2.57). Catalysed by AMP phosphorylase: Mthe_0462.
  dCMP => dUMP. dCMP + H2O <=> dUMP + Ammonia (R01663, EC 3.5.4.12). Catalysed by dCMP deaminase: Mthe_0257.
  dUMP => dUDP. ATP + dUMP <=> ADP + dUDP (R02098, EC 2.7.4.9). Catalysed by dTMP kinase: Mthe_1246.
  dUMP => Deoxyuridine. dUMP + H2O <=> Deoxyuridine + Orthophosphate (R02102, EC 3.1.3.5). Catalysed by 5'/3'-nucleotidase: Mthe_1272.
  dCMP => Deoxycytidine. dCMP + H2O <=> Deoxycytidine + Orthophosphate (R01664, EC 3.1.3.5). Catalysed by 5'/3'-nucleotidase: Mthe_1272.
  dCMP <=> dCDP. ATP + dCMP <=> ADP + dCDP (R01665, EC 2.7.4.25). Catalysed by CMP/dCMP kinase: Mthe_1703.
  dTMP => Thymidine. dTMP + H2O <=> Thymidine + Orthophosphate (R01569, EC 3.1.3.5). Catalysed by 5'/3'-nucleotidase: Mthe_1272.
  Xanthosine 5'-phosphate => Xanthosine. Xanthosine 5'-phosphate + H2O <=> Xanthosine + Orthophosphate (R02719, EC 3.1.3.5). Catalysed by 5'/3'-nucleotidase: Mthe_1272.
  ATP => dATP. ATP + Formate <=> dATP + CO2 + H2O (R11634, EC 1.1.98.6). Catalysed by ribonucleoside-triphosphate reductase (formate): Mthe_1264.
  GTP => dGTP. GTP + Formate <=> dGTP + CO2 + H2O (R11633, EC 1.1.98.6). Catalysed by ribonucleoside-triphosphate reductase (formate): Mthe_1264.
  UTP => dUTP. UTP + Formate <=> dUTP + CO2 + H2O (R11635, EC 1.1.98.6). Catalysed by ribonucleoside-triphosphate reductase (formate): Mthe_1264.
  CTP => dCTP. CTP + Formate <=> dCTP + CO2 + H2O (R11636, EC 1.1.98.6). Catalysed by ribonucleoside-triphosphate reductase (formate): Mthe_1264.
  XTP => Xanthosine 5'-phosphate. XTP + H2O <=> Xanthosine 5'-phosphate + Diphosphate (R02720, EC 3.6.1.66). Catalysed by XTP/dITP diphosphohydrolase: Mthe_1580.
  dIDP <=> dITP. ATP + dIDP <=> ADP + dITP (R03530, EC 2.7.4.6). Catalysed by nucleoside-diphosphate kinase: Mthe_0334.
  dITP => 2'-Deoxyinosine 5'-phosphate. dITP + H2O <=> 2'-Deoxyinosine 5'-phosphate + Diphosphate (R03531, EC 3.6.1.66). Catalysed by XTP/dITP diphosphohydrolase: Mthe_1580.
  2'-Deoxyinosine 5'-phosphate => Deoxyinosine. 2'-Deoxyinosine 5'-phosphate + H2O <=> Deoxyinosine + Orthophosphate (R12958, EC 3.1.3.5). Catalysed by 5'/3'-nucleotidase: Mthe_1272.
  IDP <=> ITP. ATP + IDP <=> ADP + ITP (R00722, EC 2.7.4.6). Catalysed by nucleoside-diphosphate kinase: Mthe_0334.
  dAMP <=> dADP. ATP + dAMP <=> ADP + dADP (R01547, EC 2.7.4.3). Catalysed by adenylate kinase: Mthe_1504; adenylate kinase: Mthe_0311.
  dAMP => Deoxyadenosine. dAMP + H2O <=> Deoxyadenosine + Orthophosphate (R02088, EC 3.1.3.5). Catalysed by 5'/3'-nucleotidase: Mthe_1272.

This pathway is Nucleotide metabolism - Methanothrix thermoacetophila.
KEGG pathway mtp01232
Class: Pathway map

[Modules complete in this genome]
  Adenine ribonucleotide biosynthesis, IMP => ADP,ATP (M00049)
  Pyrimidine ribonucleotide biosynthesis, UMP => UDP/UTP,CDP/CTP (M00052)
